Pentose phosphate pathway in Escherichia coli KTE119
Subsystem of AGORA2 Escherichia coli KTE119, a genome-scale metabolic model of Escherichia coli KTE119, version 2.01. It holds 27 reactions and 38 genes.

1. 5-dehydro-D-gluconate reductase, EC 1.1.1.69
   5-Dehydro-D-gluconate + H+ + NADPH <-> D-gluconate + NADP+  (cytosol)

2. gluconokinase, EC 2.7.1.12
   ATP + D-gluconate -> 6-Phospho-D-gluconate + ADP + H+  (cytosol)
   Genes: (A1Y7_RS04325 or WP_000108330.1) or (A1Y7_RS04325 or WP_000108330.1)

3. 6-phosphogluconate dehydratase, EC 4.2.1.12
   6-Phospho-D-gluconate -> 2-Dehydro-3-deoxy-D-gluconate 6-phosphate + H2O  (cytosol)
   Genes: 1182710.3.2493_2.peg

4. 2-dehydro-3-deoxy-phosphogluconate aldolase, EC 4.1.2.14
   2-Dehydro-3-deoxy-D-gluconate 6-phosphate -> Glyceraldehyde 3-phosphate + Pyruvate  (cytosol)

5. 2-Deoxy-D-ribose-5-phosphate acetaldehyde-lyase, EC 4.1.2.4
   2-deoxy-D-ribose 5-phosphate(2-) <-> Acetaldehyde + Glyceraldehyde 3-phosphate  (cytosol)
   Genes: A1Y7_RS22375

6. Transaldolase, EC 2.2.1.2
   Glyceraldehyde 3-phosphate + Sedoheptulose 7-phosphate <-> D-Erythrose 4-phosphate + D-Fructose 6-phosphate  (cytosol)
   Genes: 1182710.3.2195_41.peg or 1182710.3.3136_41.peg or 1182710.3.381_41.peg

7. Sedoheptulose 1,7-bisphosphate D-glyceraldehyde-3-phosphate-lyase, EC 4.1.2.13
   Sedoheptulose 1,7-bisphosphate <-> Dihydroxyacetone phosphate + D-Erythrose 4-phosphate  (cytosol)
   Genes: A1Y7_RS06875 or A1Y7_RS11020 or WP_001569147.1

8. Transketolase, EC 2.2.1.1
   D-Erythrose 4-phosphate + D-xylulose 5-phosphate(2-) <-> D-Fructose 6-phosphate + Glyceraldehyde 3-phosphate  (cytosol)
   Genes: 1182710.3.3137_42.peg or 1182710.3.3616_42.peg

9. D-xylulose-5-phosphate:thiamin diphosphate glycolaldehydetransferase
   H+ + Thiamine diphosphate + D-xylulose 5-phosphate(2-) <-> alpha,beta-Dihydroxyethyl-ThDP + Glyceraldehyde 3-phosphate  (cytosol)
   Genes: WP_000006806.1

10. Transketolase, EC 2.2.1.1
   alpha-D-Ribose 5-phosphate + D-xylulose 5-phosphate(2-) <-> Glyceraldehyde 3-phosphate + Sedoheptulose 7-phosphate  (cytosol)
   Genes: 1182710.3.3137_42.peg or 1182710.3.3616_42.peg

11. ATPSedoheptulose 7-phosphate 1-phosphotransferase, EC 2.7.1.11
   ATP + Sedoheptulose 7-phosphate -> ADP + H+ + Sedoheptulose 1,7-bisphosphate  (cytosol)
   Genes: A1Y7_RS02005

12. Phosphogluconate Dehydrogenase, EC 1.1.1.351, 1.1.1.44
   6-Phospho-D-gluconate + NADP+ -> CO2 + NADPH + D-ribulose 5-phosphate(2-)  (cytosol)
   Genes: 1182710.3.2677_18.peg

13. Ribulose 5-Phosphate 3-Epimerase, EC 5.1.3.1
   D-ribulose 5-phosphate(2-) <-> D-xylulose 5-phosphate(2-)  (cytosol)
   Genes: A1Y7_RS04580 or WP_000816280.1

14. Ribose-5-Phosphate Isomerase, EC 5.3.1.6
   alpha-D-Ribose 5-phosphate <-> D-ribulose 5-phosphate(2-)  (cytosol)

15. Deoxyribokinase, EC 2.7.1.15
   ATP + 2-deoxy-D-ribose -> 2-deoxy-D-ribose 5-phosphate(2-) + ADP + H+  (cytosol)
   Genes: WP_001300603.1 or A1Y7_RS02760 or WP_001568984.1 or WP_000621656.1

16. 2-Deoxy-D-Ribose 1-Phosphate 1, 5-Phosphomutase Ec:5.4.2.7
   2-Deoxy-D-ribose 1-phosphate <-> 2-deoxy-D-ribose 5-phosphate(2-)  (cytosol)
   Genes: (WP_000816471.1 or WP_000090611.1 or A1Y7_RS22365) or A1Y7_RS23415

17. glucose 6-phosphate dehydrogenase
   D-Glucose 6-phosphate + NADP+ -> 6-phospho-D-glucono-1,5-lactone + H+ + NADPH  (cytosol)
   Genes: WP_000301727.1 or A1Y7_RS12200

18. 6-Phosphogluconolactonase, EC 3.1.1.31
   6-phospho-D-glucono-1,5-lactone + H2O -> 6-Phospho-D-gluconate + H+  (cytosol)
   Genes: 1182710.3.1220_32.peg

19. Glucose dehydrogenase (ubiquinone-8 as acceptor), periplasmatic
   D-glucose [periplasm] + H2O [periplasm] + Ubiquinone-8 [cytosol] -> D-gluconate [periplasm] + H+ [periplasm] + Ubiquinol-8 [cytosol]

20. ATP:Sedoheptulose 1-Phosphotransferase, EC 2.7.1.3
   Sedoheptulose + ATP <-> Sedoheptulose 1-phosphate + ADP + H+  (cytosol)
   Genes: A1Y7_RS01725

21. L-idonate 5-dehydrogenase, EC 1.1.1.264
   5-Dehydro-D-gluconate + H+ + NADH <-> L-Idonate + NAD+  (cytosol)

22. Phosphopentomutase, EC 5.4.2.-, 5.4.2.2, 5.4.2.7
   alpha-D-Ribose 1-phosphate <-> alpha-D-Ribose 5-phosphate  (cytosol)
   Genes: (A1Y7_RS22365 or WP_000090611.1 or WP_000816471.1) or (WP_001568823.1 or A1Y7_RS15115) or A1Y7_RS23415

23. Phosphoribosylpyrophosphate Synthetase, EC 2.7.6.1
   ATP + alpha-D-Ribose 5-phosphate <-> AMP + H+ + 5-Phospho-alpha-D-ribose 1-diphosphate  (cytosol)
   Genes: A1Y7_RS15955 or WP_001298109.1

24. Ribokinase, EC 2.7.1.15
   ATP + D-ribose -> ADP + H+ + alpha-D-Ribose 5-phosphate  (cytosol)
   Genes: WP_001300603.1 or WP_001568984.1 or WP_000621656.1 or A1Y7_RS02760

25. D-Ribulokinase, EC 2.7.1.47
   ATP + D-ribulose -> ADP + H+ + D-ribulose 5-phosphate(2-)  (cytosol)
   Genes: (A1Y7_RS21970 or WP_000951777.1) or (WP_001195564.1 or A1Y7_RS10985)

26. L-ribulokinase (L-ribulose), EC 2.7.1.16
   ATP + L-Ribulose -> ADP + H+ + L-Ribulose 5-phosphate  (cytosol)
   Genes: A1Y7_RS21970 or WP_000951777.1

27. Xylulokinase, EC 2.7.1.17
   ATP + D-xylulose -> ADP + H+ + D-xylulose 5-phosphate(2-)  (cytosol)
   Genes: A1Y7_RS03705

Genes: WP_001300603.1, A1Y7_RS02760, WP_001568984.1, WP_000621656.1, A1Y7_RS22375, 1182710.3.2493_2.peg, A1Y7_RS06875, A1Y7_RS11020, WP_001569147.1, WP_000301727.1, A1Y7_RS12200, 1182710.3.2677_18.peg, A1Y7_RS04325, WP_000108330.1, A1Y7_RS01725, A1Y7_RS02005, 1182710.3.1220_32.peg, A1Y7_RS22365, WP_000090611.1, WP_000816471.1, WP_001568823.1, A1Y7_RS15115, A1Y7_RS23415, A1Y7_RS15955, WP_001298109.1, A1Y7_RS21970, WP_000951777.1, WP_001195564.1, A1Y7_RS10985, A1Y7_RS04580, WP_000816280.1, 1182710.3.2195_41.peg, 1182710.3.3136_41.peg, 1182710.3.381_41.peg, WP_000006806.1, 1182710.3.3137_42.peg, 1182710.3.3616_42.peg, A1Y7_RS03705